1196178.3 (emmamglass/PATHGENN): Glucosinolate biosynthesis
Organism: Listeria monocytogenes serotype 1/2a str. 98-2035
6 reactions and 1 gene.
The model file names no subsystems; reactions are grouped by the subsystem or pathway that their identifiers have in BiGG, VMH, KEGG or MetaCyc, so a group may be only a fragment of its pathway.
The model names genes by KEGG entries, such as lmn:LM5578_2191. These are probably homologs, not this organism's own genes.

1. 2-(2'-methylthio)ethylmalate hydroxymutase, EC 5.4.4.-
   2-(2'-Methylthio)ethylmalate <-> 3-(2'-Methylthio)ethylmalate  (cytosol)
   Genes: lmn:LM5578_2191

2. 2-(3'-methylthio)heptylmalate hydroxymutase, EC 5.4.4.-
   2-(7'-Methylthio)heptylmalate <-> 3-(7'-Methylthio)heptylmalate  (cytosol)
   Genes: lmn:LM5578_2191

3. 2-(3'-methylthio)butylmalate hydroxymutase, EC 5.4.4.-
   2-(4'-Methylthio)butylmalate <-> 3-(4'-Methylthio)butylmalate  (cytosol)
   Genes: lmn:LM5578_2191

4. 2-(3'-methylthio)pentylmalate hydroxymutase, EC 5.4.4.-
   2-(5'-Methylthio)pentylmalate <-> 3-(5'-Methylthio)pentylmalate  (cytosol)
   Genes: lmn:LM5578_2191

5. 2-(3'-methylthio)hexylmalate hydroxymutase, EC 5.4.4.-
   2-(6'-Methylthio)hexylmalate <-> 3-(6'-Methylthio)hexylmalate  (cytosol)
   Genes: lmn:LM5578_2191

6. 2-(3'-methylthio)propylmalate hydroxymutase, EC 5.4.4.-
   2-(3'-Methylthio)propylmalate <-> 3-(3'-Methylthio)propylmalate  (cytosol)
   Genes: lmn:LM5578_2191